One subsystem of pelargonidin_model (AndrasHartmann/OptPipe), a genome-scale metabolic model of an organism or community that the file does not name: 22 reactions and 22 genes.

1. purF
   H2O + 5-Phospho-alpha-D-ribose 1-diphosphate + L-Glutamine → L-Glutamate + Diphosphate + 5-Phospho-beta-D-ribosylamine  (cytoplasm)
   Genes: purF

2. purLQS
   ATP C10H12N5O13P3 + H2O + L-Glutamine + N2-Formyl-N1-(5-phospho-D-ribosyl)glycinamide ⇌ 3 H+ + ADP C10H12N5O10P2 + Phosphate + L-Glutamate + 2-(Formamido)-N1-(5-phospho-D-ribosyl)acetamidine  (cytoplasm)
   Genes: purL

3. purM
   ATP C10H12N5O13P3 + 2-(Formamido)-N1-(5-phospho-D-ribosyl)acetamidine → 3 H+ + ADP C10H12N5O10P2 + Phosphate + 5-amino-1-(5-phospho-D-ribosyl)imidazole  (cytoplasm)
   Genes: purM

4. purK
   ATP C10H12N5O13P3 + H2O + CO2 + 5-amino-1-(5-phospho-D-ribosyl)imidazole ⇌ 3 H+ + ADP C10H12N5O10P2 + Phosphate + 5-amino-1-(5-phospho-D-ribosyl)imidazole-4-carboxylate  (cytoplasm)
   Genes: purK

5. purC
   ATP C10H12N5O13P3 + 5-amino-1-(5-phospho-D-ribosyl)imidazole-4-carboxylate + L-Aspartate ⇌ 3 H+ + ADP C10H12N5O10P2 + Phosphate + (S)-2-[5-Amino-1-(5-phospho-D-ribosyl)imidazole-4-carboxamido]succinate  (cytoplasm)
   Genes: purC

6. purB 1
   (S)-2-[5-Amino-1-(5-phospho-D-ribosyl)imidazole-4-carboxamido]succinate ⇌ Fumarate + 5-Amino-1-(5-Phospho-D-ribosyl)imidazole-4-carboxamide  (cytoplasm)
   Genes: purB_1

7. purH 1
   10-Formyltetrahydrofolate + 5-Amino-1-(5-Phospho-D-ribosyl)imidazole-4-carboxamide ⇌ 5,6,7,8-Tetrahydrofolate + 5-Formamido-1-(5-phospho-D-ribosyl)imidazole-4-carboxamide  (cytoplasm)
   Genes: purH

8. purH 2
   H2O + IMP C10H11N4O8P ⇌ 5-Formamido-1-(5-phospho-D-ribosyl)imidazole-4-carboxamide  (cytoplasm)
   Genes: r3.5.4.10

9. purB 2
   N6-(1,2-Dicarboxyethyl)-AMP ⇌ AMP C10H12N5O7P + Fumarate  (cytoplasm)
   Genes: purB_2

10. pyrD
   Fumarate + dhor_S → suc + Orotate C5H3N2O4  (cytoplasm)
   Genes: pyrD

11. pyrE 1
   5-Phospho-alpha-D-ribose 1-diphosphate + Orotate C5H3N2O4 → Diphosphate + Orotidine 5'-phosphate  (cytoplasm)
   Genes: pyrE_1

12. pyrF
   Orotidine 5'-phosphate → CO2 + UMP C9H11N2O9P  (cytoplasm)
   Genes: pyrF

13. purE
   5-amino-1-(5-phospho-D-ribosyl)imidazole-4-carboxylate ⇌ 5-phosphoribosyl-5-carboxyaminoimidazole  (cytoplasm)
   Genes: AIRC3

14. guaA
   ATP C10H12N5O13P3 + H2O + L-Glutamine + Xanthosine 5'-phosphate ⇌ AMP C10H12N5O7P + L-Glutamate + Diphosphate + GMP C10H12N5O8P  (cytoplasm)
   Genes: guaA

15. purD
   ATP C10H12N5O13P3 + 5-Phospho-beta-D-ribosylamine + Glycine → 3 H+ + ADP C10H12N5O10P2 + Phosphate + N1-(5-Phospho-D-ribosyl)glycinamide  (cytoplasm)
   Genes: purD

16. purN
   N1-(5-Phospho-D-ribosyl)glycinamide + 10-Formyltetrahydrofolate → N2-Formyl-N1-(5-phospho-D-ribosyl)glycinamide + 5,6,7,8-Tetrahydrofolate  (cytoplasm)
   Genes: purN

17. purA
   GTP C10H12N5O14P3 + L-Aspartate + IMP C10H11N4O8P ⇌ 3 H+ + Phosphate + GDP C10H12N5O11P2 + N6-(1,2-Dicarboxyethyl)-AMP  (cytoplasm)
   Genes: purA

18. guaB1
   H2O + NAD+ + IMP C10H11N4O8P → H+ + NADH + Xanthosine 5'-phosphate  (cytoplasm)
   Genes: guaB1

19. pyrG 2gln
   ATP C10H12N5O13P3 + H2O + L-Glutamine + UTP C9H11N2O15P3 → ADP C10H12N5O10P2 + Phosphate + L-Glutamate + CTP C9H12N3O14P3  (cytoplasm)
   Genes: pyrG_2

20. pyrB
   L-Aspartate + Carbamoyl phosphate → 3 H+ + Phosphate + N-Carbamoyl-L-aspartate  (cytoplasm)
   Genes: pyrB

21. pyrC
   N-Carbamoyl-L-aspartate → H2O + dhor_S  (cytoplasm)
   Genes: pyrC

22. pyrE 2
   NAD+ + dhor_S → H+ + NADH + Orotate C5H3N2O4  (cytoplasm)
   Genes: pyrE_2 Closed in the default model.

Genes: purF, purD, purN, purL, purM, purC, purB_1, purH, r3.5.4.10, purA, purB_2, guaB1, guaA, AIRC3, purK, pyrE_1, pyrG_2, pyrF, pyrD, pyrE_2, pyrC, pyrB

Subsystem: Purine and Pyrimidine Biosynthesis